1262778.0 (lanl/friendlyNets): Histidine metabolism
Organism: Clostridium sp. CAG:169
6 reactions and 8 genes.
The model file names no subsystems; reactions are grouped by the subsystem or pathway that their identifiers have in BiGG, VMH, KEGG or MetaCyc, so a group may be only a fragment of its pathway.

1. L-histidine ammonia-lyase (urocanate-forming) (rxn00867_c0), EC 4.3.1.3
   L-Histidine → Urocanate + NH3  (cytosol)
   Genes: CDA62927.1

2. 4,5-Dihydro-4-oxo-5-imidazolepropanoate hydro-lyase (rxn02085_c0), EC 4.2.1.49
   H+ + 4-Imidazolone-5-propanoate ⇌ H2O + Urocanate  (cytosol)
   Genes: CDA61998.1

3. L-Histidinol-phosphate phosphohydrolase (rxn02160_c0), EC 3.1.3.15
   L-histidinol-phosphate + H2O → L-Histidinol + Phosphate  (cytosol)
   Genes: CDA61260.1

4. N-Formyl-L-glutamate amidohydrolase (rxn00375_c0), EC 3.5.1.68
   N-Formyl-L-glutamate + H2O ⇌ Formate + L-Glutamate  (cytosol)
   Genes: CDA62442.1

5. 5-Formiminotetrahydrofolate:L-glutamate N-formiminotransferase (rxn01641_c0), EC 2.1.2.5
   L-Glutamate + 5-Formiminotetrahydrofolate ⇌ Tetrahydrofolate + N-Formimino-L-glutamate  (cytosol)
   Genes: CDA61999.1 or CDA61999.1

6. 4-imidazolone-5-propanoate amidohydrolase (rxn01642_c0), EC 3.5.2.7
   4-Imidazolone-5-propanoate + H2O + H+ → N-Formimino-L-glutamate  (cytosol)
   Genes: CDA61995.1 or CDA61425.1 or CDA61426.1